571.376 (emmamglass/ProbioticsAndWomensHealth): Biosynthesis of siderophore group nonribosomal peptides
Organism: Klebsiella oxytoca
3 reactions and 3 genes.
The model file names no subsystems; reactions are grouped by the subsystem or pathway that their identifiers have in BiGG, VMH, KEGG or MetaCyc, so a group may be only a fragment of its pathway.
Gene identifiers with a prefix, such as elh:ETEC_2076, appear to be sequence matches in KEGG and can belong to other species.

1. Isochorismate Pyruvate-Lyase (Salicylate-Forming), EC 4.2.99.21
   Isochorismate => SALC + Pyruvate  (cytosol)
   Genes: elh:ETEC_2076

2. Isochorismate pyruvate-hydrolase, EC 3.3.2.1
   H2O + Isochorismate <=> Pyruvate + 2,3-Dihydroxy-2,3-dihydrobenzoate  (cytosol)
   Genes: kox:KOX_13960

3. (2S,3S)-2,3-dihydro-2,3-dihydroxybenzoate:NAD+ oxidoreductase, EC 1.3.1.28
   2,3-Dihydroxy-2,3-dihydrobenzoate + NAD => NADH + H+ + 2,3-Dihydroxybenzoate  (cytosol)
   Genes: koe:A225_1611